One subsystem of bin25_IDBA_re-assembly_contigs.fa_assembly.RAST.mdl (vicru93/Community-scale-metabolic-modelling-in-AD), a genome-scale metabolic model of an organism or community that the file does not name: 15 reactions and 37 genes.
The model file names no subsystems; reactions are grouped by the subsystem or pathway that their identifiers have in BiGG, VMH, KEGG or MetaCyc, so a group may be only a fragment of its pathway.

- ATP + Oxaloacetate -> ADP + CO2 + Phosphoenolpyruvate in the cytosol. ATP:oxaloacetate carboxy-lyase (transphosphorylating;phosphoenolpyruvate-forming) (EC 4.1.1.49), encoded by bin25_IDBA_re-assembly_contigs.fa_assembly.RAST.CDS.887_mRNA and bin25_IDBA_re-assembly_contigs.fa_assembly.RAST.CDS.887.
- ADP + Phosphoenolpyruvate + H+ -> ATP + Pyruvate in the cytosol. ATP:pyruvate 2-O-phosphotransferase (EC 2.7.1.40), encoded by bin25_IDBA_re-assembly_contigs.fa_assembly.RAST.CDS.2171 and bin25_IDBA_re-assembly_contigs.fa_assembly.RAST.CDS.2473 and bin25_IDBA_re-assembly_contigs.fa_assembly.RAST.CDS.2473_mRNA and bin25_IDBA_re-assembly_contigs.fa_assembly.RAST.CDS.2171_mRNA.
- CoA + Pyruvate + 2 Oxidizedferredoxin -> CO2 + Acetyl-CoA + H+ + 2 Reducedferredoxin in the cytosol. pyruvate:ferredoxin 2-oxidoreductase (CoA-acetylating) (EC 1.2.7.-, 1.2.7.1), encoded by (bin25_IDBA_re-assembly_contigs.fa_assembly.RAST.CDS.1539 and bin25_IDBA_re-assembly_contigs.fa_assembly.RAST.CDS.577) or (bin25_IDBA_re-assembly_contigs.fa_assembly.RAST.CDS.578 and bin25_IDBA_re-assembly_contigs.fa_assembly.RAST.CDS.1538) or (bin25_IDBA_re-assembly_contigs.fa_assembly.RAST.CDS.1539 and bin25_IDBA_re-assembly_contigs.fa_assembly.RAST.CDS.580).
- 2-Phospho-D-glycerate <-> H2O + Phosphoenolpyruvate in the cytosol. 2-phospho-D-glycerate hydro-lyase (phosphoenolpyruvate-forming) (EC 4.2.1.11), encoded by bin25_IDBA_re-assembly_contigs.fa_assembly.RAST.CDS.197 and bin25_IDBA_re-assembly_contigs.fa_assembly.RAST.CDS.197_mRNA.
- NAD + Phosphate + Glyceraldehyde3-phosphate <-> NADH + H+ + 1,3-Bisphospho-D-glycerate in the cytosol. D-Glyceraldehyde-3-phosphate:NAD+ oxidoreductase(phosphorylating) (EC 1.2.1.12, 1.2.1.59), encoded by bin25_IDBA_re-assembly_contigs.fa_assembly.RAST.CDS.1163 and bin25_IDBA_re-assembly_contigs.fa_assembly.RAST.CDS.1163_mRNA.
- ATP + 3-Phosphoglycerate <-> ADP + 1,3-Bisphospho-D-glycerate in the cytosol. ATP:3-phospho-D-glycerate 1-phosphotransferase (EC 2.7.2.3), encoded by bin25_IDBA_re-assembly_contigs.fa_assembly.RAST.CDS.1138 and bin25_IDBA_re-assembly_contigs.fa_assembly.RAST.CDS.1138_mRNA.
- H2O + NAD + Acetaldehyde -> NADH + Acetate + 2 H+ in the cytosol. Acetaldehyde:NAD+ oxidoreductase (EC 1.2.1.3, 1.2.1.5), encoded by bin25_IDBA_re-assembly_contigs.fa_assembly.RAST.CDS.837 and bin25_IDBA_re-assembly_contigs.fa_assembly.RAST.CDS.837_mRNA.
- Glyceraldehyde3-phosphate <-> Glycerone-phosphate in the cytosol. D-glyceraldehyde-3-phosphate aldose-ketose-isomerase (EC 5.3.1.1), encoded by bin25_IDBA_re-assembly_contigs.fa_assembly.RAST.CDS.1481_mRNA and bin25_IDBA_re-assembly_contigs.fa_assembly.RAST.CDS.1481.
- CoA + S-Acetyldihydrolipoamide -> Acetyl-CoA + Dihydrolipoamide in the cytosol. acetyl-CoA:enzyme N6-(dihydrolipoyl)lysine S-acetyltransferase (EC 2.3.1.12), encoded by bin25_IDBA_re-assembly_contigs.fa_assembly.RAST.CDS.599_mRNA and bin25_IDBA_re-assembly_contigs.fa_assembly.RAST.CDS.599.
- NAD + Dihydrolipoamide <-> NADH + H+ + Lipoamide in the cytosol. Dihydrolipoamide:NAD+ oxidoreductase (EC 1.8.1.4), encoded by (bin25_IDBA_re-assembly_contigs.fa_assembly.RAST.CDS.600 and bin25_IDBA_re-assembly_contigs.fa_assembly.RAST.CDS.600_mRNA) or (bin25_IDBA_re-assembly_contigs.fa_assembly.RAST.CDS.839_mRNA and bin25_IDBA_re-assembly_contigs.fa_assembly.RAST.CDS.839).
- 2-Phospho-D-glycerate <-> 3-Phosphoglycerate in the cytosol. 2-Phospho-D-glycerate 2,3-phosphomutase (EC 5.4.2.12, 5.4.2.1, 5.4.2.11), encoded by bin25_IDBA_re-assembly_contigs.fa_assembly.RAST.CDS.1760_mRNA and bin25_IDBA_re-assembly_contigs.fa_assembly.RAST.CDS.1760.
- Glucose-1-phosphate <-> D-glucose-6-phosphate in the cytosol. alpha-D-Glucose 1-phosphate 1,6-phosphomutase (EC 5.4.2.5, 5.4.2.2), encoded by bin25_IDBA_re-assembly_contigs.fa_assembly.RAST.CDS.1459_mRNA and bin25_IDBA_re-assembly_contigs.fa_assembly.RAST.CDS.1459.
- D-glucose-6-phosphate <-> D-fructose-6-phosphate in the cytosol. D-glucose-6-phosphate aldose-ketose-isomerase (EC 5.3.1.9), encoded by bin25_IDBA_re-assembly_contigs.fa_assembly.RAST.CDS.2327 and bin25_IDBA_re-assembly_contigs.fa_assembly.RAST.CDS.2327_mRNA and bin25_IDBA_re-assembly_contigs.fa_assembly.RAST.CDS.238_mRNA and bin25_IDBA_re-assembly_contigs.fa_assembly.RAST.CDS.238.
- D-Glucose <-> beta-D-Glucose in the cytosol. D-glucose 1-epimerase (EC 5.1.3.3), encoded by bin25_IDBA_re-assembly_contigs.fa_assembly.RAST.CDS.408 and bin25_IDBA_re-assembly_contigs.fa_assembly.RAST.CDS.408_mRNA.
- Glucose-1-phosphate <-> 6-O-phosphonato-alpha-D-glucopyranose in the cytosol. phosphoglucose mutase (EC 5.4.2.2), encoded by bin25_IDBA_re-assembly_contigs.fa_assembly.RAST.CDS.1459_mRNA and bin25_IDBA_re-assembly_contigs.fa_assembly.RAST.CDS.1459.

Subsystem: Glycolysis / Gluconeogenesis